One subsystem of Path2Models BMID000000141919, a genome-scale metabolic model of Ralstonia pickettii (strain 12J): 1 reaction and 5 genes.
The model assigns no subsystems; reactions are grouped by the KEGG pathway of their KEGG reaction, so a group may be only a fragment of its pathway. Arrows are two-way because the pipeline did not curate directions.

- 2 H(+) + NADH(2-) + flavin mononucleotide <=> FMNH2 + NAD(+) in the intracellular. FMNH2:NAD+ oxidoreductase (EC 1.5.1.-, 1.5.1.29, 1.5.1.39, 1.5.1.41, 1.5.1.42), encoded by Rpic_1212 or MetaCyc_GH94_4290_MONOMER or MetaCyc_GH94_653_MONOMER or MetaCyc_GH94_1063_MONOMER or MetaCyc_GH94_2035_MONOMER.

Genes: Rpic_1212, MetaCyc_GH94_4290_MONOMER, MetaCyc_GH94_653_MONOMER, MetaCyc_GH94_1063_MONOMER, MetaCyc_GH94_2035_MONOMER

Subsystem: Biosynthesis of type II polyketide products